Cardiolipin Biosynthesis CL(18:1(11Z)/16:0/18:1(11Z)/22:5(4Z,7Z,10Z,13Z,16Z)) (SMP0078621, PW079637)

Organism: Bos taurus
Category: Metabolite Pathway / Metabolic
Propagated by homology from SMP0028423

Summary:
Cardiolipin (CL) is an important component of the inner mitochondrial membrane where it constitutes about 20% of the total lipid composition. It is essential for the optimal function of numerous enzymes that are involved in mitochondrial energy metabolism. (Wikipedia) Cardiolipin biosynthesis occurs mainly in the mitochondria, but there also exists an alternative synthesis route for CDP-diacylglycerol that takes place in the endoplasmic reticulum. This second route may supplement this pathway. All membrane-localized enzymes are coloured dark green in the image. First, dihydroxyacetone phosphate (or glycerone phosphate) from glycolysis is used by the cytosolic enzyme glycerol-3-phosphate dehydrogenase [NAD(+)] to synthesize sn-glycerol 3-phosphate. Second, the mitochondrial outer membrane enzyme glycerol-3-phosphate acyltransferase esterifies an acyl-group to the sn-1 position of sn-glycerol 3-phosphate to form 1-acyl-sn-glycerol 3-phosphate (lysophosphatidic acid or LPA). Third, the enzyme 1-acyl-sn-glycerol-3-phosphate acyltransferase converts LPA into phosphatidic acid (PA or 1,2-diacyl-sn-glycerol 3-phosphate) by esterifying an acyl-group to the sn-2 position of the glycerol backbone. PA is then transferred to the inner mitochondrial membrane to continue cardiolipin synthesis. Fourth, magnesium-dependent phosphatidate cytidylyltransferase catalyzes the conversion of PA into CDP-diacylglycerol. Fifth, CDP-diacylglycerol--glycerol-3-phosphate 3-phosphatidyltransferase synthesizes phosphatidylglycerophosphate (PGP). Sixth, phosphatidylglycerophosphatase and protein-tyrosine phosphatase dephosphorylates PGP to form phosphatidylglycerol (PG). Last, cardiolipin synthase catalyzes the synthesis of cardiolipin by transferring a phosphatidyl group from a second CDP-diacylglycerol to PG. It requires a divalent metal cation cofactor.

Proteins:
Glycerol-3-phosphate dehydrogenase [NAD(+)], cytoplasmic (GPD1, Q5EA88); Phosphatidate cytidylyltransferase 2 (CDS2, A0JNC1); Dihydroxyacetone phosphate acyltransferase (GNPAT, A4IF87); CDP-diacylglycerol--glycerol-3-phosphate 3-phosphatidyltransferase, mitochondrial (PGS1, Q2KJ28); CRLS1 protein (CRLS1, A5PJS7); Protein tyrosine phosphatase, mitochondrial 1 (PTPMT1, Q2NKZ7); 1-acyl-sn-glycerol-3-phosphate acyltransferase delta (AGPAT4, Q5E9R2)

Metabolites:
CDP-DG(18:1(11Z)/16:0); CDP-DG(18:1(11Z)/22:5(4Z,7Z,10Z,13Z,16Z)); CL(18:1(11Z)/16:0/18:1(11Z)/22:5(4Z,7Z,10Z,13Z,16Z)); Coenzyme A; Cytidine monophosphate; Cytidine triphosphate; Dihydroxyacetone phosphate; Glycerol 3-phosphate; Hydrogen Ion; LPA(18:1(11Z)/0:0); NAD; NADH; PA(18:1(11Z)/16:0); PG(18:1(11Z)/16:0); PGP(18:1(11Z)/16:0); Palmityl-CoA; Phosphate; Pyrophosphate; Water; cis-Vaccenoyl-CoA

Reactions:
1. NADH + Dihydroxyacetone phosphate + Hydrogen Ion => NAD + Glycerol 3-phosphate; enzyme: Glycerol-3-phosphate dehydrogenase [NAD(+)], cytoplasmic (GPD1)
2. Glycerol 3-phosphate + cis-Vaccenoyl-CoA => Coenzyme A + LPA(18:1(11Z)/0:0); enzyme: Dihydroxyacetone phosphate acyltransferase (GNPAT)
3. Palmityl-CoA + LPA(18:1(11Z)/0:0) => Coenzyme A + PA(18:1(11Z)/16:0); enzyme: 1-acyl-sn-glycerol-3-phosphate acyltransferase delta (AGPAT4)
4. Transport: PA(18:1(11Z)/16:0) [Mitochondrial Outer Membrane] => PA(18:1(11Z)/16:0) [Mitochondrial Inner Membrane]
5. Cytidine triphosphate + PA(18:1(11Z)/16:0) => CDP-DG(18:1(11Z)/16:0) + Pyrophosphate; enzyme: Phosphatidate cytidylyltransferase 2 (CDS2); EC 2.7.7.41
6. CDP-DG(18:1(11Z)/16:0) + Glycerol 3-phosphate => Cytidine monophosphate + PGP(18:1(11Z)/16:0); enzyme: CDP-diacylglycerol--glycerol-3-phosphate 3-phosphatidyltransferase, mitochondrial (PGS1); EC 2.7.8.5
7. Water + PGP(18:1(11Z)/16:0) => PG(18:1(11Z)/16:0) + Phosphate; enzyme: Protein tyrosine phosphatase, mitochondrial 1 (PTPMT1)
8. PG(18:1(11Z)/16:0) + CDP-DG(18:1(11Z)/22:5(4Z,7Z,10Z,13Z,16Z)) => Cytidine monophosphate + CL(18:1(11Z)/16:0/18:1(11Z)/22:5(4Z,7Z,10Z,13Z,16Z)); enzyme: CRLS1 protein (CRLS1)

Linked pathways:
Glycolysis via Dihydroxyacetone phosphate

References:
PMID 22409430, PMID 16305752, PMID 19393038